allantoin degradation to ureidoglycolate II (ammonia producing) in an organism or community that the file does not name
Subsystem of MGYG000316747.gff (ParkinsonLab/ChickenGIT_modeling), a genome-scale metabolic model of an organism or community that the file does not name. It holds 3 reactions and 1 gene.

1. Allantoin amidohydrolase (rxn01748_c0), EC 3.5.2.5
   H2O + Allantoin → Allantoate  (cytosol)
   Genes: MGYG000316747_16_30185_28812

2. Allantoin amidohydrolase (rxn15333_c0), EC 3.5.2.5
   H2O + (R)-Allantoin → Allantoate  (cytosol)
   Genes: MGYG000316747_16_30185_28812

3. (S)(+)-Allantoin amidohydrolase (rxn15334_c0), EC 3.5.2.5
   H2O + (S)-(+)-allantoin → Allantoate  (cytosol)
   Genes: MGYG000316747_16_30185_28812